One subsystem of GCA_013009555.1 (dienerlab/2026_strain_course), a genome-scale metabolic model of an organism or community that the file does not name: 5 reactions and 1 gene.

1. GTP 7,8-8,9-dihydrolase, EC 3.5.4.16
   H2O + GTP -> 2 H+ + Formate + 7,8-Dihydroneopterin 3'-triphosphate  (cytosol)
   Genes: CP046176_1_3695

2. formamidopyrimidine nucleoside triphosphate amidohydrolase, EC 3.5.4.16
   H2O + Formamidopyrimidine nucleoside triphosphate <-> H+ + Formate + 2,5-Diaminopyrimidine nucleoside triphosphate  (cytosol)
   Genes: CP046176_1_3695

3. 2,5-Diaminopyrimidine nucleoside triphosphate mutase, EC 3.5.4.16
   2,5-Diaminopyrimidine nucleoside triphosphate <-> 2,5-Diamino-6-(5'-triphosphoryl-3',4'-trihydroxy-2'-oxopentyl)- amino-4-oxopyrimidine  (cytosol)
   Genes: CP046176_1_3695

4. 2-Amino-4-hydroxy-6-(erythro-1,2,3-trihydroxypropyl) dihydropteridine triphosphate hydrolase, EC 3.5.4.16
   2,5-Diamino-6-(5'-triphosphoryl-3',4'-trihydroxy-2'-oxopentyl)- amino-4-oxopyrimidine -> H2O + 7,8-Dihydroneopterin 3'-triphosphate  (cytosol)
   Genes: CP046176_1_3695

5. GTP 8,9-hydrolase, EC 3.5.4.16
   H2O + GTP -> H+ + Formamidopyrimidine nucleoside triphosphate  (cytosol)
   Genes: CP046176_1_3695

Subsystem: threo-tetrahydrobiopterin biosynthesis